Fatty acid synthesis in Bifidobacterium longum DJO10A
Subsystem of AGORA2 Bifidobacterium longum DJO10A, a genome-scale metabolic model of Bifidobacterium longum DJO10A, version 2.01. It holds 106 reactions and 6 genes.

1. 10-methyl-3-oxo-undecanoyl-ACPNADP+ oxidoreductase (3OAR10M11), EC 1.1.1.100
   10-methyl-3-oxo-undecanoyl-ACP + proton + Nicotinamide adenine dinucleotide phosphate - reduced ⇌ 10-methyl-3-hydroxy-undecanoyl-ACP + Nicotinamide adenine dinucleotide phosphate  (cytosol)
   Genes: 6666666.58915.peg.1350

2. 12-methyl-3-oxo-tridecanoyl-ACPNADP+ oxidoreductase (3OAR12M13), EC 1.1.1.100
   12-methyl-3-oxo-tridecanoyl-ACP + proton + Nicotinamide adenine dinucleotide phosphate - reduced ⇌ 12-methyl-3-hydroxy-tridecanoyl-ACP + Nicotinamide adenine dinucleotide phosphate  (cytosol)
   Genes: 6666666.58915.peg.1350

3. 14-methyl-3-oxo-pentadecanoyl-ACPNADP+ oxidoreductase (3OAR14M15), EC 1.1.1.100
   14-methyl-3-oxo-pentadecanoyl-ACP + proton + Nicotinamide adenine dinucleotide phosphate - reduced ⇌ 14-methyl-3-hydroxy-pentadecanoyl-ACP + Nicotinamide adenine dinucleotide phosphate  (cytosol)
   Genes: 6666666.58915.peg.1350

4. 4-methyl-3-oxo-pentanoyl-ACPNADP+ oxidoreductase (3OAR4M5), EC 1.1.1.100
   4-methyl-3-oxo-pentanoyl-ACP + proton + Nicotinamide adenine dinucleotide phosphate - reduced ⇌ 4-methyl-3-hydroxy-pentanoyl-ACP + Nicotinamide adenine dinucleotide phosphate  (cytosol)
   Genes: 6666666.58915.peg.1350

5. 6-methyl-3-oxo-heptanoyl-ACPNADP+ oxidoreductase (3OAR6M7), EC 1.1.1.100
   6-methyl-3-oxo-heptanoyl-ACP + proton + Nicotinamide adenine dinucleotide phosphate - reduced ⇌ 6-methyl-3-hydroxy-heptanoyl-ACP + Nicotinamide adenine dinucleotide phosphate  (cytosol)
   Genes: 6666666.58915.peg.1350

6. 8-methyl-3-oxo-nonanoyl-ACPNADP+ oxidoreductase (3OAR8M9), EC 1.1.1.100
   8-methyl-3-oxo-nonanoyl-ACP + proton + Nicotinamide adenine dinucleotide phosphate - reduced ⇌ 8-methyl-3-hydroxy-nonanoyl-ACP + Nicotinamide adenine dinucleotide phosphate  (cytosol)
   Genes: 6666666.58915.peg.1350

7. 3-methylbutanoyl-ACPmalonyl-[acyl-carrier-protein] C-acyltransferase (decarboxylating) (3OAS3M4), EC 2.3.1.41
   3-methylbutanoyl-ACP,isovaleryl-ACP + proton + Malonyl-[acyl-carrier protein] → 5-methyl-3-oxo-hexanoyl-ACP + acyl carrier protein + Carbon dioxide  (cytosol)

8. 5-methyl-3-oxo-hexanoyl-ACPNADP+ oxidoreductase (3OAR5M6), EC 1.1.1.100
   5-methyl-3-oxo-hexanoyl-ACP + proton + Nicotinamide adenine dinucleotide phosphate - reduced ⇌ 5-methyl-3-hydroxy-hexanoyl-ACP + Nicotinamide adenine dinucleotide phosphate  (cytosol)
   Genes: 6666666.58915.peg.1350

9. 5-methyl-3-hydroxy-hexanoyl-ACP hydro-lyase (3HAD5M6), EC 4.2.1.59
   5-methyl-3-hydroxy-hexanoyl-ACP → 5-methyl-trans-hex-2-enoyl-ACP + Water  (cytosol)

10. 5mthex2eACP[c][e]:nad[c]P+ oxidoreductase (A-specific) (EAR5M6), EC 1.3.1.10
   5-methyl-trans-hex-2-enoyl-ACP + proton + Nicotinamide adenine dinucleotide phosphate - reduced → 5-methyl-hexanoyl-ACP + Nicotinamide adenine dinucleotide phosphate  (cytosol)

11. 5-methyl-hexanoyl-ACPmalonyl-[acyl-carrier-protein] C-acyltransferase (decarboxylating) (3OAS5M6), EC 2.3.1.41
   5-methyl-hexanoyl-ACP + proton + Malonyl-[acyl-carrier protein] → 7-methyl-3-oxo-octanoyl-ACP + acyl carrier protein + Carbon dioxide  (cytosol)

12. 7-methyl-3-oxo-octanoyl-ACPNADP+ oxidoreductase (3OAR7M8), EC 1.1.1.100
   7-methyl-3-oxo-octanoyl-ACP + proton + Nicotinamide adenine dinucleotide phosphate - reduced ⇌ 7-methyl-3-hydroxy-octanoyl-ACP + Nicotinamide adenine dinucleotide phosphate  (cytosol)
   Genes: 6666666.58915.peg.1350

13. 7-methyl-3-hydroxy-octanoyl-ACP hydro-lyase (3HAD7M8), EC 4.2.1.59
   7-methyl-3-hydroxy-octanoyl-ACP → 7-methyl-trans-oct-2-enoyl-ACP + Water  (cytosol)

14. 7-methyl-trans-oct-2-enoyl-ACPNAD+ oxidoreductase (A-specific) (EAR7M8x), EC 1.3.1.9
   7-methyl-trans-oct-2-enoyl-ACP + proton + Nicotinamide adenine dinucleotide - reduced → 7-methyl-octanoyl-ACP + Nicotinamide adenine dinucleotide  (cytosol)

15. 7-methyl-octanoyl-ACPmalonyl-[acyl-carrier-protein] C-acyltransferase (decarboxylating) (3OAS7M8), EC 2.3.1.41
   7-methyl-octanoyl-ACP + proton + Malonyl-[acyl-carrier protein] → 9-methyl-3-oxo-decanoyl-ACP + acyl carrier protein + Carbon dioxide  (cytosol)

16. 9-methyl-3-oxo-decanoyl-ACPNADP+ oxidoreductase (3OAR9M10), EC 1.1.1.100
   9-methyl-3-oxo-decanoyl-ACP + proton + Nicotinamide adenine dinucleotide phosphate - reduced ⇌ 9-methyl-3-hydroxy-decanoyl-ACP + Nicotinamide adenine dinucleotide phosphate  (cytosol)
   Genes: 6666666.58915.peg.1350

17. 9-methyl-3-hydroxy-decanoyl-ACP hydro-lyase (3HAD9M10), EC 4.2.1.59
   9-methyl-3-hydroxy-decanoyl-ACP → 9-methyl-trans-dec-2-enoyl-ACP + Water  (cytosol)

18. 9mtdec2eACP[c][e]:nad[c]P+ oxidoreductase (A-specific (EAR9M10), EC 1.3.1.10
   9-methyl-trans-dec-2-enoyl-ACP + proton + Nicotinamide adenine dinucleotide phosphate - reduced → 9-methyl-decanoyl-ACP + Nicotinamide adenine dinucleotide phosphate  (cytosol)

19. 9-methyl-decanoyl-ACPmalonyl-[acyl-carrier-protein] C-acyltransferase (decarboxylating) (3OAS9M10), EC 2.3.1.41
   9-methyl-decanoyl-ACP + proton + Malonyl-[acyl-carrier protein] → 11-methyl-3-oxo-dodecanoyl-ACP + acyl carrier protein + Carbon dioxide  (cytosol)

20. 11-methyl-3-oxo-dodecanoyl-ACPNADP+ oxidoreductase (3OAR11M12), EC 1.1.1.100
   11-methyl-3-oxo-dodecanoyl-ACP + proton + Nicotinamide adenine dinucleotide phosphate - reduced ⇌ 11-methyl-3-hydroxy-dodecanoyl-ACP + Nicotinamide adenine dinucleotide phosphate  (cytosol)
   Genes: 6666666.58915.peg.1350

21. 11-methyl-3-hydroxy-dodecanoyl-ACP hydro-lyase (3HAD11M12), EC 4.2.1.59
   11-methyl-3-hydroxy-dodecanoyl-ACP → 11-methyl-trans-dodec-2-enoyl-ACP + Water  (cytosol)

22. 11-methyl-trans-dodec-2-enoyl-ACPNAD+ oxidoreductase (A-specific) (EAR11M12x), EC 1.3.1.9
   11-methyl-trans-dodec-2-enoyl-ACP + proton + Nicotinamide adenine dinucleotide - reduced → 11-methyl-dodecanoyl-ACP + Nicotinamide adenine dinucleotide  (cytosol)

23. 11-methyl-dodecanoyl-ACPmalonyl-[acyl-carrier-protein] C-acyltransferase (decarboxylating) (3OAS11M12), EC 2.3.1.41
   11-methyl-dodecanoyl-ACP + proton + Malonyl-[acyl-carrier protein] → 13-methyl-3-oxo-tetra-decanoyl-ACP + acyl carrier protein + Carbon dioxide  (cytosol)

24. 13-methyl-3-oxo-tetra-decanoyl-ACPNADP+ oxidoreductase (3OAR13M14), EC 1.1.1.100
   13-methyl-3-oxo-tetra-decanoyl-ACP + proton + Nicotinamide adenine dinucleotide phosphate - reduced ⇌ 13-methyl-3-hydroxy-tetra-decanoyl-ACP + Nicotinamide adenine dinucleotide phosphate  (cytosol)
   Genes: 6666666.58915.peg.1350

25. 13-methyl-3-hydroxy-tetra-decanoyl-ACP hydro-lyase (3HAD13M14), EC 4.2.1.59
   13-methyl-3-hydroxy-tetra-decanoyl-ACP → 13-methyl-trans-tetra-dec-2-enoyl-ACP + Water  (cytosol)

26. 13mtmrs2eACP[c][e]:nad[c]P+ oxidoreductase (A-specific) (EAR13M14), EC 1.3.1.10
   13-methyl-trans-tetra-dec-2-enoyl-ACP + proton + Nicotinamide adenine dinucleotide phosphate - reduced → 13-methyl-tetra-decanoyl-ACP + Nicotinamide adenine dinucleotide phosphate  (cytosol)

27. 13-methyl-tetra-decanoyl-ACPmalonyl-[acyl-carrier-protein] C-acyltransferase (decarboxylating) (3OAS13M14), EC 2.3.1.41
   13-methyl-tetra-decanoyl-ACP + proton + Malonyl-[acyl-carrier protein] → 15-methyl-3-oxo-hexa-decanoyl-ACP + acyl carrier protein + Carbon dioxide  (cytosol)

28. 15-methyl-3-oxo-hexa-decanoyl-ACPNADP+ oxidoreductase (3OAR15M16), EC 1.1.1.100
   15-methyl-3-oxo-hexa-decanoyl-ACP + proton + Nicotinamide adenine dinucleotide phosphate - reduced ⇌ 15-methyl-3-hydroxy-hexa-decanoyl-ACP + Nicotinamide adenine dinucleotide phosphate  (cytosol)
   Genes: 6666666.58915.peg.1350

29. 15-methyl-3-hydroxy-hexa-decanoyl-ACP hydro-lyase (3HAD15M16), EC 4.2.1.59
   15-methyl-3-hydroxy-hexa-decanoyl-ACP → 15-methyl-trans-hexa-dec-2-enoyl-ACP + Water  (cytosol)

30. 15-methyl-trans-hexa-dec-2-enoyl-ACPNAD+ oxidoreductase (A-specific) (EAR15M16x), EC 1.3.1.9
   15-methyl-trans-hexa-dec-2-enoyl-ACP + proton + Nicotinamide adenine dinucleotide - reduced → 15-methyl-hexa-decanoyl-ACP + Nicotinamide adenine dinucleotide  (cytosol)

31. 4-methyl-3-oxo-hexanoyl-ACPmalonyl-[acyl-carrier-protein] C-acyltransferase (decarboxylating) (3OAS4M3O6), EC 2.3.1.41
   2-methylbutanoyl-ACP,2-methylbutyryl-ACP + proton + Malonyl-[acyl-carrier protein] → 4-methyl-3-oxo-hexanoyl-ACP + acyl carrier protein + Carbon dioxide  (cytosol)

32. 4-methyl-3-oxo-hexanoyl-ACPNADP+ oxidoreductase (3OAR4M6), EC 1.1.1.100
   4-methyl-3-oxo-hexanoyl-ACP + proton + Nicotinamide adenine dinucleotide phosphate - reduced ⇌ 4-methyl-3-hydroxy-hexanoyl-ACP + Nicotinamide adenine dinucleotide phosphate  (cytosol)
   Genes: 6666666.58915.peg.1350

33. 4-methyl-3-hydroxy-hexanoyl-ACP hydro-lyase (3HAD4M6), EC 4.2.1.59
   4-methyl-3-hydroxy-hexanoyl-ACP → 4-methyl-trans-hex-2-enoyl-ACP + Water  (cytosol)

34. 4-methyl-trans-hex-2-enoyl-ACPNAD+ oxidoreductase (A-specific) (EAR4M6x), EC 1.3.1.9
   4-methyl-trans-hex-2-enoyl-ACP + proton + Nicotinamide adenine dinucleotide - reduced → 4-methyl-hexanoyl-ACP + Nicotinamide adenine dinucleotide  (cytosol)

35. 4-methyl-hexanoyl-ACPmalonyl-[acyl-carrier-protein] C-acyltransferase (decarboxylating) (3OAS4M6), EC 2.3.1.41
   4-methyl-hexanoyl-ACP + proton + Malonyl-[acyl-carrier protein] → 6-methyl-3-oxo-octanoyl-ACP + acyl carrier protein + Carbon dioxide  (cytosol)

36. 6-methyl-3-oxo-octanoyl-ACPNADP+ oxidoreductase (3OAR6M8), EC 1.1.1.100
   6-methyl-3-oxo-octanoyl-ACP + proton + Nicotinamide adenine dinucleotide phosphate - reduced ⇌ 6-methyl-3-hydroxy-octanoyl-ACP + Nicotinamide adenine dinucleotide phosphate  (cytosol)
   Genes: 6666666.58915.peg.1350

37. 6-methyl-3-hydroxy-octanoyl-ACP hydro-lyase (3HAD6M8), EC 4.2.1.59
   6-methyl-3-hydroxy-octanoyl-ACP → 6-methyl-trans-oct-2-enoyl-ACP + Water  (cytosol)

38. 6-methyl-trans-oct-2-enoyl-ACPNAD+ oxidoreductase (A-specific) (EAR6M8x), EC 1.3.1.9
   6-methyl-trans-oct-2-enoyl-ACP + proton + Nicotinamide adenine dinucleotide - reduced → 6-methyl-octanoyl-ACP + Nicotinamide adenine dinucleotide  (cytosol)

39. 6-methyl-octanoyl-ACPmalonyl-[acyl-carrier-protein] C-acyltransferase (decarboxylating) (3OAS6M8), EC 2.3.1.41
   6-methyl-octanoyl-ACP + proton + Malonyl-[acyl-carrier protein] → 8-methyl-3-oxo-decanoyl-ACP + acyl carrier protein + Carbon dioxide  (cytosol)

40. 8-methyl-3-oxo-decanoyl-ACPNADP+ oxidoreductase (3OAR8M10), EC 1.1.1.100
   8-methyl-3-oxo-decanoyl-ACP + proton + Nicotinamide adenine dinucleotide phosphate - reduced ⇌ 8-methyl-3-hydroxy-decanoyl-ACP + Nicotinamide adenine dinucleotide phosphate  (cytosol)
   Genes: 6666666.58915.peg.1350

41. 8-methyl-3-hydroxy-decanoyl-ACP hydro-lyase (3HAD8M10), EC 4.2.1.59
   8-methyl-3-hydroxy-decanoyl-ACP → 8-methyl-trans-dec-2-enoyl-ACP + Water  (cytosol)

42. 8-methyl-trans-dec-2-enoyl-ACPNAD+ oxidoreductase (A-specific) (EAR8M10x), EC 1.3.1.9
   8-methyl-trans-dec-2-enoyl-ACP + proton + Nicotinamide adenine dinucleotide - reduced → 8-methyl-decanoyl-ACP + Nicotinamide adenine dinucleotide  (cytosol)

43. 8-methyl-decanoyl-ACPmalonyl-[acyl-carrier-protein] C-acyltransferase (decarboxylating) (3OAS8M10), EC 2.3.1.41
   8-methyl-decanoyl-ACP + proton + Malonyl-[acyl-carrier protein] → 10-methyl-3-oxo-dodecanoyl-ACP + acyl carrier protein + Carbon dioxide  (cytosol)

44. 10-methyl-3-oxo-dodecanoyl-ACPNADP+ oxidoreductase (3OAR10M12), EC 1.1.1.100
   10-methyl-3-oxo-dodecanoyl-ACP + proton + Nicotinamide adenine dinucleotide phosphate - reduced ⇌ 10-methyl-3-hydroxy-dodecanoyl-ACP + Nicotinamide adenine dinucleotide phosphate  (cytosol)
   Genes: 6666666.58915.peg.1350

45. 10-methyl-3-hydroxy-dodecanoyl-ACP hydro-lyase (3HAD10M12), EC 4.2.1.59
   10-methyl-3-hydroxy-dodecanoyl-ACP → 10-methyl-trans-dodec-2-enoyl-ACP + Water  (cytosol)

46. 10mtddec2eACP[c][e]:nad[c]P+ oxidoreductase (A-specific) (EAR10M12), EC 1.3.1.10
   10-methyl-trans-dodec-2-enoyl-ACP + proton + Nicotinamide adenine dinucleotide phosphate - reduced → 10-methyl-dodecanoyl-ACP + Nicotinamide adenine dinucleotide phosphate  (cytosol)

47. 10-methyl-dodecanoyl-ACPmalonyl-[acyl-carrier-protein] C-acyltransferase (decarboxylating) (3OAS10M12), EC 2.3.1.41
   10-methyl-dodecanoyl-ACP + proton + Malonyl-[acyl-carrier protein] → 12-methyl-3-oxo-tetra-decanoyl-ACP + acyl carrier protein + Carbon dioxide  (cytosol)

48. 12-methyl-3-oxo-tetra-decanoyl-ACPNADP+ oxidoreductase (3OAR12M14), EC 1.1.1.100
   12-methyl-3-oxo-tetra-decanoyl-ACP + proton + Nicotinamide adenine dinucleotide phosphate - reduced ⇌ 12-methyl-3-hydroxy-tetra-decanoyl-ACP + Nicotinamide adenine dinucleotide phosphate  (cytosol)
   Genes: 6666666.58915.peg.1350

49. 12-methyl-3-hydroxy-tetra-decanoyl-ACP hydro-lyase (3HAD12M14), EC 4.2.1.59
   12-methyl-3-hydroxy-tetra-decanoyl-ACP → 12-methyl-trans-tetra-dec-2-enoyl-ACP + Water  (cytosol)

50. 12mtmrs2eACP[c][e]:nad[c]P+ oxidoreductase (A-specific) (EAR12M14), EC 1.3.1.10
   12-methyl-trans-tetra-dec-2-enoyl-ACP + proton + Nicotinamide adenine dinucleotide phosphate - reduced → 12-methyl-tetra-decanoyl-ACP + Nicotinamide adenine dinucleotide phosphate  (cytosol)

51. 12-methyl-tetra-decanoyl-ACPmalonyl-[acyl-carrier-protein] C-acyltransferase (decarboxylating) (3OAS12M14), EC 2.3.1.41
   12-methyl-tetra-decanoyl-ACP + proton + Malonyl-[acyl-carrier protein] → 14-methyl-3-oxo-hexa-decanoyl-ACP + acyl carrier protein + Carbon dioxide  (cytosol)

52. 14-methyl-3-oxo-hexa-decanoyl-ACPNADP+ oxidoreductase (3OAR14M16), EC 1.1.1.100
   14-methyl-3-oxo-hexa-decanoyl-ACP + proton + Nicotinamide adenine dinucleotide phosphate - reduced ⇌ 14-methyl-3-hydroxy-hexa-decanoyl-ACP + Nicotinamide adenine dinucleotide phosphate  (cytosol)
   Genes: 6666666.58915.peg.1350

53. 14-methyl-3-hydroxy-hexa-decanoyl-ACP hydro-lyase (3HAD14M16), EC 4.2.1.59
   14-methyl-3-hydroxy-hexa-decanoyl-ACP → 14-methyl-trans-hexa-dec-2-enoyl-ACP + Water  (cytosol)

54. 14-methyl-trans-hexa-dec-2-enoyl-ACPNAD+ oxidoreductase (A-specific) (EAR14M16x), EC 1.3.1.9
   14-methyl-trans-hexa-dec-2-enoyl-ACP + proton + Nicotinamide adenine dinucleotide - reduced → 14-methyl-hexa-decanoyl-ACP + Nicotinamide adenine dinucleotide  (cytosol)

55. fatty-acid--CoA ligase (tetradecanoate) (FACOAL140)
   ATP + Coenzyme A + tetradecanoate (n-C14:0) ⇌ AMP + Diphosphate + Tetradecanoyl-CoA (n-C14:0CoA)  (cytosol)
   Genes: 6666666.58915.peg.429 or 6666666.58915.peg.1051 or 6666666.58915.peg.1984 or 6666666.58915.peg.625

56. C160 Fatty Acid Activation (FACOAL160i), EC 6.2.1.3
   ATP + Coenzyme A + Hexadecanoate (n-C16:0) → AMP + Palmitoyl-CoA (n-C16:0CoA) + Diphosphate  (cytosol)
   Genes: 6666666.58915.peg.429 or 6666666.58915.peg.1051 or 6666666.58915.peg.1984 or 6666666.58915.peg.625

57. Fatty-Acid- Coenzyme A Ligase (Hexadecenoate) (FACOAL161)
   ATP + Coenzyme A + Hexadecenoate (n-C16:1) ⇌ AMP + Hexadecenoyl-CoA (n-C16:1CoA) + Diphosphate  (cytosol)
   Genes: 6666666.58915.peg.429 or 6666666.58915.peg.1051 or 6666666.58915.peg.1984 or 6666666.58915.peg.625

58. C180 Fatty Acid Activation (FACOAL180i), EC 6.2.1.3
   ATP + Coenzyme A + octadecanoate (n-C18:0) → AMP + Diphosphate + Stearoyl-CoA (n-C18:0CoA)  (cytosol)
   Genes: 6666666.58915.peg.429 or 6666666.58915.peg.1051 or 6666666.58915.peg.1984 or 6666666.58915.peg.625

59. C181 Fatty Acid Activation (FACOAL181i), EC 6.2.1.3
   ATP + Coenzyme A + octadecenoate (n-C18:1) → AMP + Octadecenoyl-CoA (n-C18:1CoA) + Diphosphate  (cytosol)
   Genes: 6666666.58915.peg.429 or 6666666.58915.peg.1051 or 6666666.58915.peg.1984 or 6666666.58915.peg.625

60. fatty-acid--CoA ligase (ANTEISO15) (FACOALAI15), EC 6.2.1.3
   ATP + Coenzyme A + Fatty acid (Anteiso-C15:0) ⇌ fa4coa,Anteiso-C15:0 CoA Anteisopentadecanoyl-CoA + AMP + Diphosphate  (cytosol)
   Genes: 6666666.58915.peg.429 or 6666666.58915.peg.1051 or 6666666.58915.peg.1984 or 6666666.58915.peg.625

61. fatty-acid--CoA ligase (ANTEISO17) (FACOALAI17), EC 6.2.1.3
   ATP + Coenzyme A + Fatty acid (Anteiso-C17:0) ⇌ fa12coa,Anteiso-C17:0 CoA Anteisoheptadecanoyl-CoA + AMP + Diphosphate  (cytosol)
   Genes: 6666666.58915.peg.429 or 6666666.58915.peg.1051 or 6666666.58915.peg.1984 or 6666666.58915.peg.625

62. fatty-acid--CoA ligase (ISO14) (FACOALI14), EC 6.2.1.3
   ATP + Coenzyme A + Fatty acid (Iso-C14:0) ⇌ AMP + fa1coa,Iso-C14:0 CoA Isotetradecanoyl-CoA + Diphosphate  (cytosol)
   Genes: 6666666.58915.peg.429 or 6666666.58915.peg.1051 or 6666666.58915.peg.1984 or 6666666.58915.peg.625

63. fatty-acid--CoA ligase (ISO15) (FACOALI15), EC 6.2.1.3
   ATP + Coenzyme A + Fatty acid (Iso-C15:0) ⇌ AMP + fa3coa,Iso-C15:0 CoA Isopentadecanoyl-CoA + Diphosphate  (cytosol)
   Genes: 6666666.58915.peg.429 or 6666666.58915.peg.1051 or 6666666.58915.peg.1984 or 6666666.58915.peg.625

64. fatty-acid--CoA ligase (ISO16) (FACOALI16), EC 6.2.1.3
   ATP + Coenzyme A + Fatty acid (iso-C16:0) ⇌ AMP + fa6coa,Iso-C16:0 CoA Isohexadecanoyl-CoA + Diphosphate  (cytosol)
   Genes: 6666666.58915.peg.429 or 6666666.58915.peg.1051 or 6666666.58915.peg.1984 or 6666666.58915.peg.625

65. fatty-acid--CoA ligase (ISO17) (FACOALI17), EC 6.2.1.3
   ATP + Coenzyme A + Fatty acid (Iso-C17:0) ⇌ AMP + fa11coa, Iso-C17:0 CoA Isoheptadecanoyl-CoA + Diphosphate  (cytosol)
   Genes: 6666666.58915.peg.429 or 6666666.58915.peg.1051 or 6666666.58915.peg.1984 or 6666666.58915.peg.625

66. 3-hydroxyacyl-CoA dehydrogenase (acetoacetyl-CoA) (HACD1), EC 1.1.1.35
   Acetoacetyl-CoA + proton + Nicotinamide adenine dinucleotide - reduced ⇌ (S)-3-hydroxybutanoyl-CoA(4-) + Nicotinamide adenine dinucleotide  (cytosol)
   Genes: 6666666.58915.peg.94

67. 3-hydroxyacyl-CoA dehydrogenase (3-oxohexanoyl-CoA) (HACD2), EC 1.1.1.35
   3-Oxohexanoyl-CoA + proton + Nicotinamide adenine dinucleotide - reduced ⇌ (S)-3-Hydroxyhexanoyl-CoA + Nicotinamide adenine dinucleotide  (cytosol)
   Genes: 6666666.58915.peg.94

68. 3-hydroxyacyl-CoA dehydrogenase (3-oxooctanoyl-CoA) (HACD3), EC 1.1.1.35
   3-Oxooctanoyl-CoA + proton + Nicotinamide adenine dinucleotide - reduced ⇌ (S)-3-Hydroxyoctanoyl-CoA + Nicotinamide adenine dinucleotide  (cytosol)
   Genes: 6666666.58915.peg.94

69. 3-hydroxyacyl-CoA dehydrogenase (3-oxodecanoyl-CoA) (HACD4), EC 1.1.1.35
   3-Oxodecanoyl-CoA + proton + Nicotinamide adenine dinucleotide - reduced ⇌ (S)-3-Hydroxydecanoyl-CoA + Nicotinamide adenine dinucleotide  (cytosol)
   Genes: 6666666.58915.peg.94

70. 3-hydroxyacyl-CoA dehydrogenase (3-oxododecanoyl-CoA) (HACD5), EC 1.1.1.35
   3-Oxododecanoyl-CoA + proton + Nicotinamide adenine dinucleotide - reduced ⇌ (S)-3-Hydroxydodecanoyl-CoA + Nicotinamide adenine dinucleotide  (cytosol)
   Genes: 6666666.58915.peg.94

71. 3-hydroxyacyl-CoA dehydrogenase (3-oxotetradecanoyl-CoA) (HACD6), EC 1.1.1.35
   3-Oxotetradecanoyl-CoA + proton + Nicotinamide adenine dinucleotide - reduced ⇌ (S)-3-Hydroxytetradecanoyl-CoA + Nicotinamide adenine dinucleotide  (cytosol)
   Genes: 6666666.58915.peg.94

72. 3-hydroxyacyl-CoA dehydrogenase (3-oxohexadecanoyl-CoA) (HACD7), EC 1.1.1.35
   3-oxopalmitoyl-CoA(4-) + proton + Nicotinamide adenine dinucleotide - reduced ⇌ (S)-3-Hydroxyhexadecanoyl-CoA + Nicotinamide adenine dinucleotide  (cytosol)
   Genes: 6666666.58915.peg.94

73. 3-hydroxyacyl-CoA dehydrogenase (2-Methylacetoacetyl-CoA) (HACD9), EC 1.1.1.35
   (2S,3S)-3-hydroxy-2-methylbutanoyl-CoA(4-) + Nicotinamide adenine dinucleotide ⇌ 2-methylacetoacetyl-CoA(4-) + proton + Nicotinamide adenine dinucleotide - reduced  (cytosol)
   Genes: 6666666.58915.peg.94

74. 3-hydroxyadipyl-CoA dehydrogenase (NADH) (HADPCOADH3), EC 1.1.1.35
   (3S)-3-Hydroxyadipyl-CoA + Nicotinamide adenine dinucleotide → proton + Nicotinamide adenine dinucleotide - reduced + 3-Oxoadipyl-CoA  (cytosol)
   Genes: 6666666.58915.peg.94

75. beta-ketoacyl-ACP synthase (KAS14), EC 2.3.1.41
   Acetyl-ACP + proton + Malonyl-[acyl-carrier protein] → acyl carrier protein + Acetoacetyl-ACP + Carbon dioxide  (cytosol)

76. 3-oxoacyl-[acyl-carrier-protein] reductase (n-C4:0) (3OAR40), EC 1.1.1.100
   Acetoacetyl-ACP + proton + Nicotinamide adenine dinucleotide phosphate - reduced ⇌ (3R)-3-Hydroxyacyl-[acyl-carrier protein] + Nicotinamide adenine dinucleotide phosphate  (cytosol)
   Genes: 6666666.58915.peg.1350

77. 3-hydroxyacyl-[acyl-carrier-protein] dehydratase (n-C4:0) (3HAD40), EC 4.2.1.59
   (3R)-3-Hydroxyacyl-[acyl-carrier protein] → But-2-enoyl-[acyl-carrier protein] + Water  (cytosol)

78. enoyl-[acyl-carrier-protein] reductase (NADH) (n-C4:0) (EAR40x), EC 1.3.1.9
   But-2-enoyl-[acyl-carrier protein] + proton + Nicotinamide adenine dinucleotide - reduced → Butyryl-ACP (n-C4:0ACP) + Nicotinamide adenine dinucleotide  (cytosol)

79. 3-oxoacyl-[acyl-carrier-protein] synthase (n-C6:0) (3OAS60), EC 2.3.1.41
   Butyryl-ACP (n-C4:0ACP) + proton + Malonyl-[acyl-carrier protein] → 3-Oxohexanoyl-[acyl-carrier protein] + acyl carrier protein + Carbon dioxide  (cytosol)

80. 3-oxoacyl-[acyl-carrier-protein] reductase (n-C6:0) (3OAR60), EC 1.1.1.100
   3-Oxohexanoyl-[acyl-carrier protein] + proton + Nicotinamide adenine dinucleotide phosphate - reduced ⇌ (R)-3-Hydroxyhexanoyl-[acyl-carrier protein] + Nicotinamide adenine dinucleotide phosphate  (cytosol)
   Genes: 6666666.58915.peg.1350

81. 3-hydroxyacyl-[acyl-carrier-protein] dehydratase (n-C6:0) (3HAD60), EC 4.2.1.59
   (R)-3-Hydroxyhexanoyl-[acyl-carrier protein] → Water + trans-Hex-2-enoyl-[acyl-carrier protein]  (cytosol)

82. enoyl-[acyl-carrier-protein] reductase (NADH) (n-C6:0) (EAR60x), EC 1.3.1.9
   proton + Nicotinamide adenine dinucleotide - reduced + trans-Hex-2-enoyl-[acyl-carrier protein] → Hexanoyl-ACP (n-C6:0ACP) + Nicotinamide adenine dinucleotide  (cytosol)

83. 3-oxoacyl-[acyl-carrier-protein] synthase (n-C8:0) (3OAS80), EC 2.3.1.41
   proton + Hexanoyl-ACP (n-C6:0ACP) + Malonyl-[acyl-carrier protein] → 3-Oxooctanoyl-[acyl-carrier protein] + acyl carrier protein + Carbon dioxide  (cytosol)

84. 3-oxoacyl-[acyl-carrier-protein] reductase (n-C8:0) (3OAR80), EC 1.1.1.100
   3-Oxooctanoyl-[acyl-carrier protein] + proton + Nicotinamide adenine dinucleotide phosphate - reduced ⇌ (R)-3-Hydroxyoctanoyl-[acyl-carrier protein] + Nicotinamide adenine dinucleotide phosphate  (cytosol)
   Genes: 6666666.58915.peg.1350

85. 3-hydroxyacyl-[acyl-carrier-protein] dehydratase (n-C8:0) (3HAD80), EC 4.2.1.59
   (R)-3-Hydroxyoctanoyl-[acyl-carrier protein] → Water + trans-Oct-2-enoyl-[acyl-carrier protein]  (cytosol)

86. enoyl-[acyl-carrier-protein] reductase (NADH) (n-C8:0) (EAR80x), EC 1.3.1.9
   proton + Nicotinamide adenine dinucleotide - reduced + trans-Oct-2-enoyl-[acyl-carrier protein] → Nicotinamide adenine dinucleotide + Octanoyl-ACP (n-C8:0ACP)  (cytosol)

87. 3-oxoacyl-[acyl-carrier-protein] synthase (n-C10:0) (3OAS100), EC 2.3.1.41
   proton + Malonyl-[acyl-carrier protein] + Octanoyl-ACP (n-C8:0ACP) → 3-Oxodecanoyl-[acyl-carrier protein] + acyl carrier protein + Carbon dioxide  (cytosol)

88. 3-oxoacyl-[acyl-carrier-protein] reductase (n-C10:0) (3OAR100), EC 1.1.1.100
   3-Oxodecanoyl-[acyl-carrier protein] + proton + Nicotinamide adenine dinucleotide phosphate - reduced ⇌ (R)-3-Hydroxydecanoyl-[acyl-carrier protein] + Nicotinamide adenine dinucleotide phosphate  (cytosol)
   Genes: 6666666.58915.peg.1350

89. 3-hydroxyacyl-[acyl-carrier-protein] dehydratase (n-C10:0) (3HAD100), EC 4.2.1.59
   (R)-3-Hydroxydecanoyl-[acyl-carrier protein] → Water + trans-Dec-2-enoyl-[acyl-carrier protein]  (cytosol)

90. enoyl-[acyl-carrier-protein] reductase (NADH) (n-C10:0) (EAR100x), EC 1.3.1.9
   proton + Nicotinamide adenine dinucleotide - reduced + trans-Dec-2-enoyl-[acyl-carrier protein] → Decanoyl-ACP (n-C10:0ACP) + Nicotinamide adenine dinucleotide  (cytosol)

91. 3-oxoacyl-[acyl-carrier-protein] synthase (n-C12:0) (3OAS120), EC 2.3.1.41
   Decanoyl-ACP (n-C10:0ACP) + proton + Malonyl-[acyl-carrier protein] → 3-Oxododecanoyl-[acyl-carrier protein] + acyl carrier protein + Carbon dioxide  (cytosol)

92. 3-oxoacyl-[acyl-carrier-protein] reductase (n-C12:0) (3OAR120), EC 1.1.1.100
   3-Oxododecanoyl-[acyl-carrier protein] + proton + Nicotinamide adenine dinucleotide phosphate - reduced ⇌ (R)-3-Hydroxydodecanoyl-[acyl-carrier protein] + Nicotinamide adenine dinucleotide phosphate  (cytosol)
   Genes: 6666666.58915.peg.1350

93. 3-hydroxyacyl-[acyl-carrier-protein] dehydratase (n-C12:0) (3HAD120), EC 4.2.1.59
   (R)-3-Hydroxydodecanoyl-[acyl-carrier protein] → Water + trans-Dodec-2-enoyl-[acyl-carrier protein]  (cytosol)

94. enoyl-[acyl-carrier-protein] reductase (NADH) (n-C12:0) (EAR120x), EC 1.3.1.9
   proton + Nicotinamide adenine dinucleotide - reduced + trans-Dodec-2-enoyl-[acyl-carrier protein] → Dodecanoyl-ACP (n-C12:0ACP) + Nicotinamide adenine dinucleotide  (cytosol)

95. 3-oxoacyl-[acyl-carrier-protein] synthase (n-C14:0) (3OAS140), EC 2.3.1.41
   Dodecanoyl-ACP (n-C12:0ACP) + proton + Malonyl-[acyl-carrier protein] → 3-Oxotetradecanoyl-[acyl-carrier protein] + acyl carrier protein + Carbon dioxide  (cytosol)

96. 3-oxoacyl-[acyl-carrier-protein] reductase (n-C14:0) (3OAR140), EC 1.1.1.100
   3-Oxotetradecanoyl-[acyl-carrier protein] + proton + Nicotinamide adenine dinucleotide phosphate - reduced ⇌ (R)-3-Hydroxytetradecanoyl-[acyl-carrier protein] + Nicotinamide adenine dinucleotide phosphate  (cytosol)
   Genes: 6666666.58915.peg.1350

97. 3-hydroxyacyl-[acyl-carrier-protein] dehydratase (n-C14:0) (3HAD140), EC 4.2.1.59
   (R)-3-Hydroxytetradecanoyl-[acyl-carrier protein] → Water + trans-Tetradec-2-enoyl-[acyl-carrier protein]  (cytosol)

98. enoyl-[acyl-carrier-protein] reductase (NADH) (n-C14:0) (EAR140x), EC 1.3.1.9
   proton + Nicotinamide adenine dinucleotide - reduced + trans-Tetradec-2-enoyl-[acyl-carrier protein] → Myristoyl-ACP (n-C14:0ACP) + Nicotinamide adenine dinucleotide  (cytosol)

99. 3-oxoacyl-[acyl-carrier-protein] synthase (n-C16:0) (3OAS160), EC 2.3.1.41
   proton + Malonyl-[acyl-carrier protein] + Myristoyl-ACP (n-C14:0ACP) → 3-Oxohexadecanoyl-[acyl-carrier protein] + acyl carrier protein + Carbon dioxide  (cytosol)

100. 3-oxoacyl-[acyl-carrier-protein] reductase (n-C16:0) (3OAR160), EC 1.1.1.100
   3-Oxohexadecanoyl-[acyl-carrier protein] + proton + Nicotinamide adenine dinucleotide phosphate - reduced ⇌ R-3-hydroxypalmitoyl-[acyl-carrier protein] + Nicotinamide adenine dinucleotide phosphate  (cytosol)
   Genes: 6666666.58915.peg.1350

101. 3-hydroxyacyl-[acyl-carrier-protein] dehydratase (n-C16:0) (3HAD160), EC 4.2.1.59
   R-3-hydroxypalmitoyl-[acyl-carrier protein] → Water + trans-Hexadec-2-enoyl-[acyl-carrier protein]  (cytosol)

102. enoyl-[acyl-carrier-protein] reductase (NADH) (n-C16:0) (EAR160x), EC 1.3.1.9
   proton + Nicotinamide adenine dinucleotide - reduced + trans-Hexadec-2-enoyl-[acyl-carrier protein] → Nicotinamide adenine dinucleotide + Palmitoyl-ACP (n-C16:0ACP)  (cytosol)

103. 3-oxoacyl-[acyl-carrier-protein] synthase (n-C18:0) (3OAS180), EC 2.3.1.41
   proton + Malonyl-[acyl-carrier protein] + Palmitoyl-ACP (n-C16:0ACP) → 3-Oxooctadecanoyl-[acyl-carrier protein] + acyl carrier protein + Carbon dioxide  (cytosol)

104. 3-oxoacyl-[acyl-carrier-protein] reductase (n-C18:0) (3OAR180), EC 1.1.1.100
   3-Oxooctadecanoyl-[acyl-carrier protein] + proton + Nicotinamide adenine dinucleotide phosphate - reduced ⇌ (R)-3-Hydroxyoctadecanoyl-[acyl-carrier protein] + Nicotinamide adenine dinucleotide phosphate  (cytosol)
   Genes: 6666666.58915.peg.1350

105. 3-hydroxyacyl-[acyl-carrier-protein] dehydratase (n-C18:0) (3HAD180), EC 4.2.1.59
   (R)-3-Hydroxyoctadecanoyl-[acyl-carrier protein] → Water + trans-octadec-2-enoyl-[acyl-carrier protein]  (cytosol)

106. enoyl-[acyl-carrier-protein] reductase (NADH) (n-C18:0) (EAR180x), EC 1.3.1.9
   proton + Nicotinamide adenine dinucleotide - reduced + trans-octadec-2-enoyl-[acyl-carrier protein] → Nicotinamide adenine dinucleotide + Octadecanoyl-ACP (n-C18:0ACP)  (cytosol)

Genes: 6666666.58915.peg.1350, 6666666.58915.peg.429, 6666666.58915.peg.1051, 6666666.58915.peg.1984, 6666666.58915.peg.625, 6666666.58915.peg.94